Path2Models BMID000000140911: Lysine degradation
Organism: Haloarcula hispanica (strain ATCC 33960 / DSM 4426 / JCM 8911 / NBRC 102182 / NCIMB 2187 / VKM B-1755)
8 reactions and 17 genes.
The model assigns no subsystems; reactions are grouped by the KEGG pathway of their KEGG reaction, so a group may be only a fragment of its pathway. Arrows are two-way because the pipeline did not curate directions.

- CoA + acetoacetyl-CoA(4-) <=> 2 acetyl-CoA(4-) in the intracellular. Acetyl-CoA:acetyl-CoA C-acetyltransferase (EC 2.3.1.16, 2.3.1.9), encoded by HAH_RS03490 [HAH_0717] or HAH_RS07450 [HAH_1533] or HAH_RS07595 [HAH_1562] or HAH_RS16790 [HAH_4356] or HAH_RS16930 [HAH_4385].
- CO(2) + crotonoyl-CoA(4-) + a reduced electron-transfer flavoprotein <=> Electron-transferring flavoprotein + glutaryl-CoA(5-) in the intracellular. Glutaryl-CoA:(acceptor) 2,3-oxidoreductase (decarboxylating) (EC 1.3.8.6, 1.3.99.7), encoded by HAH_RS12050 [HAH_2482].
- H2O + crotonoyl-CoA(4-) <=> (S)-3-hydroxybutanoyl-CoA(4-) in the intracellular. (S)-3-Hydroxybutanoyl-CoA hydro-lyase (EC 4.2.1.-, 4.2.1.116, 4.2.1.17, 4.2.1.55), encoded by HAH_RS08200 [HAH_1688] or HAH_RS12075 [HAH_2487] or HAH_RS16770 [HAH_4352].
- H(+) + NADH(2-) + acetoacetyl-CoA(4-) <=> (S)-3-hydroxybutanoyl-CoA(4-) + NAD(+) in the intracellular. (S)-3-Hydroxybutanoyl-CoA:NAD+ oxidoreductase (EC 1.1.1.157, 1.1.1.211, 1.1.1.35), encoded by HAH_RS04900 [HAH_1008] or HAH_RS06895 [HAH_1418] or HAH_RS16775 [HAH_4353] or HAH_RS08200 [HAH_1688] or HAH_RS12075 [HAH_2487].
- H2O + NAD(+) + 4-trimethylammoniobutanal <=> 2 H(+) + NADH(2-) + 4-(trimethylammonio)butanoate in the intracellular. 4-Trimethylammoniobutanal:NAD+ 1-oxidoreductase (EC 1.2.1.3, 1.2.1.47), encoded by xacF [HAH_0292] or HAH_RS12055 [HAH_2483] or HAH_RS14120 [HAH_2904].
- H2O + L-saccharopine + NAD(+) <=> H(+) + NADH(2-) + allysine zwitterion + L-glutamate in the intracellular. N6-(L-1,3-Dicarboxypropyl)-L-lysine:NAD+ oxidoreductase (EC 1.5.1.9), encoded by MetaCyc_GIY3_1359_MONOMER.
- H2O + L-saccharopine + NADP(+) <=> H(+) + allysine zwitterion + NADPH + L-glutamate in the intracellular. N6-(L-1,3-Dicarboxypropyl)-L-lysine:NADP+ oxidoreductase (EC 1.5.1.10, 1.5.1.9), encoded by MetaCyc_GIY3_881_MONOMER.
- 2-oxoglutarate + L-2-aminoadipate <=> 2-oxoadipate(2-) + L-glutamate in the intracellular. L-2-aminoadipate:2-oxoglutarate aminotransferase (EC 2.6.1.39), no gene assigned.